Generated from BioCyc Pathway/Genome Database (SystemsBioinformatics/pub-data): ppGpp biosynthesis
Organism: Pseudomonas putida KT2440
5 reactions and 2 genes.

- GDP + ATP => ppGpp + AMP in the CCO-CYTOSOL. GDP diphosphokinase (EC 2.7.6.5), encoded by (PP_1656) or (PP_5302). BIOCYC: GDPPYPHOSKIN-RXN
- ppGpp + H2O => GDP + diphosphate + H+ in the CCO-CYTOSOL. Guanosine-3',5'-bis(diphosphate) 3'-pyrophosphohydrolase (EC 3.1.7.2), encoded by PP_5302. BIOCYC: PPGPPSYN-RXN
- GTP + ATP => pppGpp + AMP in the CCO-CYTOSOL. ATP:GTP 3'-pyrophosphotransferase (EC 2.7.6.5), encoded by (PP_1656) or (PP_5302). BIOCYC: GTPPYPHOSKIN-RXN
- pppGpp + H2O => GTP + diphosphate + H+ in the CCO-CYTOSOL. guanosine 3'-diphosphate 5'-triphosphate 3'-diphosphatase (EC 3.1.7.2), encoded by PP_5302. BIOCYC: RXN0-6427
- pppGpp + H2O => ppGpp + phosphate + H+ in the CCO-CYTOSOL. Guanosine 3'-diphosphate 5'-triphosphate 5'-phosphohydrolase (EC 3.6.1.40), no gene assigned. BIOCYC: PPPGPPHYDRO-RXN

Genes: PP_1656, PP_5302